AGORA2 Salmonella enterica subsp enterica serovar Newport str CVM 19470: Tryptophan metabolism
Organism: Salmonella enterica subsp enterica serovar Newport str CVM 19470
16 reactions and 27 genes.

1. 5-Hydroxy-L-Tryptophan Decarboxy-Lyase (5HLTDL), EC 4.1.1.28
   5-hydroxy-L-tryptophan + H+ => CO2 + Serotonin  (cytosol)
   Genes: SEEN470_RS45605 or WP_001005548.1

2. 5-Hydroxykynurenamine Decarboxy-Lyase (5HXKYNDCL), EC 4.1.1.28
   5-hydroxykynurenine + H+ => 5-Hydroxykynurenamine + CO2  (cytosol)
   Genes: SEEN470_RS45605 or WP_001005548.1

3. Acetyl Coenzyme A C-Acetyltransferase (ACACT1r), EC 2.3.1.9
   2 Acetyl-CoA <=> Acetoacetyl-CoA + CoA  (cytosol)
   Genes: (WP_000438778.1 or SEEN470_RS42740 or WP_001248130.1 or SEEN470_RS35755) or (SEEN470_RS27890 or SEEN470_RS35755 or WP_000665984.1 or SEEN470_RS42740)

4. anthranilate synthase (ANS), EC 4.1.3.27
   chorismate + L-glutamine => anthranilate + L-glutamate + H+ + Pyruvate  (cytosol)
   Genes: 858312.3.3819_1.peg or 858312.3.3820_2_5.peg

5. anthranilate phosphoribosyltransferase (ANPRT), EC 2.4.2.18
   anthranilate + 5-Phospho-alpha-D-ribose 1-diphosphate => Diphosphate + N-(5-Phospho-D-ribosyl)anthranilate  (cytosol)
   Genes: 858312.3.3820_2_5.peg

6. phosphoribosylanthranilate isomerase (PRAI), EC 5.3.1.24
   N-(5-Phospho-D-ribosyl)anthranilate <=> 1-(2-Carboxyphenylamino)-1-deoxy-D-ribulose 5-phosphate  (cytosol)
   Genes: 858312.3.3821_9_6.peg

7. indole-3-glycerol-phosphate synthase (IGPS), EC 4.1.1.48
   1-(2-Carboxyphenylamino)-1-deoxy-D-ribulose 5-phosphate + H+ => C-(3-Indolyl)-glycerol 3-phosphate + CO2 + H2O  (cytosol)
   Genes: 858312.3.3821_9_6.peg

8. tryptophan synthase (indoleglycerol phosphate) (TRPS1), EC 4.2.1.20
   C-(3-Indolyl)-glycerol 3-phosphate + L-serine => Glyceraldehyde 3-phosphate + H2O + L-tryptophan  (cytosol)
   Genes: 858312.3.3822_11.peg or 858312.3.3823_10.peg

9. (1S,2R)-1-C-(indol-3-yl)glycerol 3-phosphate (TRPS3r), EC 4.2.1.20
   C-(3-Indolyl)-glycerol 3-phosphate <=> Glyceraldehyde 3-phosphate + Indole  (cytosol)
   Genes: (SEEN470_RS42160 and SEEN470_RS42165) or SEEN470_RS43500

10. tryptophan synthase (indole) (TRPS2), EC 4.2.1.122, 4.2.1.20
   Indole + L-serine => H2O + L-tryptophan  (cytosol)
   Genes: (SEEN470_RS42160 and SEEN470_RS42165) or SEEN470_RS43500

11. L-Tryptophan Decarboxy-Lyase (LTDCL), EC 4.1.1.28
   H+ + L-tryptophan => CO2 + Tryptamine  (cytosol)
   Genes: WP_001005548.1 or SEEN470_RS45605

12. anthranilate synthase 2 (ANS2), EC 4.1.3.27
   chorismate + Ammonium => anthranilate + H2O + H+ + Pyruvate  (cytosol)
   Genes: (SEEN470_RS42150 and SEEN470_RS42145) or (SEEN470_RS43480 or WP_000052223.1)

13. 5-(2-Formylethyl)-4,6-dihydroxypicolinate: NADP+ Oxidoreductase (FEDHPNTOR)
   5-(beta-Formylethyl)-4,6-dihydroxypicolinate + H2O + NADP+ <=> 5-(beta-Carboxyethyl)-4,6-dihydroxypicolinate + 2 H+ + NADPH  (cytosol)
   Genes: WP_001289141.1 or WP_000799940.1 or SEEN470_RS30490

14. 5-(2-Formylethyl)-4,6-dihydroxypicolinate: NAD+ Oxidoreductase (FEDHPOR)
   5-(beta-Formylethyl)-4,6-dihydroxypicolinate + H2O + NAD+ <=> 5-(beta-Carboxyethyl)-4,6-dihydroxypicolinate + 2 H+ + NADH  (cytosol)
   Genes: SEEN470_RS30490 or WP_000799940.1 or WP_001289141.1

15. Catalase (HMR_4227), EC 1.11.1.6
   2 3-hydroxyanthranilate + 4 O2 => Cinnavalininate + 2 Hydrogen peroxide + 4 H+ + 2 superoxide  (cytosol)
   Genes: SEEN470_RS45665 or WP_000019102.1 or SEEN470_RS32515

16. Picolinic Acid Decarboxylase (PCLAD), EC 4.1.1.45
   cis,cis-2-amino-3-(3-oxoprop-1-enyl)but-2-enedioate + H+ => 2-aminomuconate 6-semialdehyde(1-) + CO2  (cytosol)
   Genes: WP_001265689.1